De Novo Triacylglycerol Biosynthesis TG(20:5(5Z,8Z,11Z,14Z,17Z)/24:0/22:5(7Z,10Z,13Z,16Z,19Z)) (SMP0026030, PW026905)

Organism: Homo sapiens
Category: Metabolic

Summary:
A triglyceride (TG, triacylglycerol, TAG, or triacylglyceride) is an ester derived from glycerol and three fatty acids. Triglycerides are the main constituents of body fat in humans and other animals, as well as vegetable fat. They are also present in the blood to enable the bidirectional transference of adipose fat and blood glucose from the liver, and are a major component of human skin oils. (Wikipedia) De novo biosynthesis of triglycerides is also known as the phosphatidic acid pathway, and it is mainly associated with the liver and adipose tissue. All membrane-localized enzymes are coloured dark green in the image. First, dihydroxyacetone phosphate (or glycerone phosphate) from glycolysis is used by the cytosolic enzyme glycerol-3-phosphate dehydrogenase [NAD(+)] to synthesize sn-glycerol 3-phosphate. Second, the mitochondrial outer membrane enzyme glycerol-3-phosphate acyltransferase esterifies an acyl-group to the sn-1 position of sn-glycerol 3-phosphate to form 1-acyl-sn-glycerol 3-phosphate (lysophosphatidic acid or LPA). The next three steps are localized to the endoplasmic reticulum membrane. The enzyme 1-acyl-sn-glycerol-3-phosphate acyltransferase converts LPA into phosphatidic acid (1,2-diacyl-sn-glycerol 3-phosphate) by esterifying an acyl-group to the sn-2 position of the glycerol backbone. Next, magnesium-dependent phosphatidate phosphatase catalyzes the conversion of phosphatidic acid into diacylglycerol. Last, the enzyme diacylglycerol O-acyltransferase synthesizes triacylglycerol from diacylglycerol and a fatty acyl-CoA.

Proteins:
Glycerol-3-phosphate acyltransferase 1, mitochondrial (GPAM, Q9HCL2); Glycerol-3-phosphate dehydrogenase [NAD(+)], cytoplasmic (GPD1, P21695); 1-acyl-sn-glycerol-3-phosphate acyltransferase alpha (AGPAT1, Q99943); Diacylglycerol O-acyltransferase 1 (DGAT1, O75907); Phosphatidate phosphatase LPIN1 (LPIN1, Q14693)

Metabolites:
Clupanodonoyl-CoA; Coenzyme A; DG(20:5(5Z,8Z,11Z,14Z,17Z)/24:0/0:0); Dihydroxyacetone phosphate; Eicosapentaenoyl-CoA; Glycerol 3-phosphate; Hydrogen Ion; LPA(20:5(5Z,8Z,11Z,14Z,17Z)/0:0); NAD; NADH; PA(20:5(5Z,8Z,11Z,14Z,17Z)/24:0); Phosphate; TG(20:5(5Z,8Z,11Z,14Z,17Z)/24:0/22:5(7Z,10Z,13Z,16Z,19Z)); Tetracosanoyl-CoA; Water

Reactions and transport:
1. NADH + Dihydroxyacetone phosphate + Hydrogen Ion => NAD + Glycerol 3-phosphate; catalyst: Glycerol-3-phosphate dehydrogenase [NAD(+)], cytoplasmic (GPD1)
2. Eicosapentaenoyl-CoA + Glycerol 3-phosphate => Coenzyme A + LPA(20:5(5Z,8Z,11Z,14Z,17Z)/0:0); catalyst: Glycerol-3-phosphate acyltransferase 1, mitochondrial (GPAM)
3. Tetracosanoyl-CoA + LPA(20:5(5Z,8Z,11Z,14Z,17Z)/0:0) => Coenzyme A + PA(20:5(5Z,8Z,11Z,14Z,17Z)/24:0); catalyst: 1-acyl-sn-glycerol-3-phosphate acyltransferase alpha (AGPAT1)
4. Water + PA(20:5(5Z,8Z,11Z,14Z,17Z)/24:0) => DG(20:5(5Z,8Z,11Z,14Z,17Z)/24:0/0:0) + Phosphate; catalyst: Phosphatidate phosphatase LPIN1 (LPIN1)
5. Clupanodonoyl-CoA + DG(20:5(5Z,8Z,11Z,14Z,17Z)/24:0/0:0) => Coenzyme A + TG(20:5(5Z,8Z,11Z,14Z,17Z)/24:0/22:5(7Z,10Z,13Z,16Z,19Z)); catalyst: Diacylglycerol O-acyltransferase 1 (DGAT1)

Linked pathways:
Glycolysis via Dihydroxyacetone phosphate

References:
PMID 18238778, PMID 21873652, PMID 16214399, PMID 8944226, PMID 24549054, PMID 7772607, PMID 14702039, PMID 17974005